Prevotella melaninogenica ATCC 25845 (cgj-tang/MAMBO_MCMC_run), a genome-scale metabolic model of Prevotella melaninogenica ATCC 25845: subsystems with one or two reactions
The model file names no subsystems; reactions are grouped by the subsystem or pathway that their identifiers have in BiGG, VMH, KEGG or MetaCyc, so a group may be only a fragment of its pathway.

Ascorbate and aldarate metabolism
- 2-Dehydro-3-deoxy-L-pentonate -> 2,5-Dioxopentanoate + Water in the cytosol. 2-Dehydro-3-deoxy-L-arabinonate hydro-lyase (EC 4.2.1.43), encoded by g.2241.peg.784 [g3].

Aminobenzoate degradation
- 4-hydroxybenzoate + proton <-> carbon dioxide + Phenol in the cytosol. 4 hydroxybenzoate carboxy lyase phenol forming, encoded by g.2241.peg.1580 [g12].
- 4-nitrophenyl phosphate(2-) + Water -> proton + hydrogenphosphate + 4-Hydroxynitrobenzene, p-Nitrophenol in the cytosol. 4-Nitrophenyl phosphate phosphohydrolase (EC 3.1.3.1, 3.1.3.2, 3.1.3.41), encoded by g.2241.peg.21 [g13].

Purine catabolism
- 5-amino-1-(5-phospho-D-ribosyl)imidazole-4-carboxylate + proton -> 5-amino-1-(5-phospho-D-ribosyl)imidazole + carbon dioxide in the cytosol. 5aizc decarboxylase (EC 4.1.1.21), encoded by (Unknown [g7] and g.2241.peg.1728 [g14]) or g.2241.peg.1728 [g14].
- Water + Ureidoglycine <-> Ammonium + (-)-Ureidoglycolate in the cytosol. Ureidoglycine aminohydrolase (EC 3.5.3.26), encoded by g.2241.peg.2301 [g43].

Vitamin B12 metabolism
- Adenosyl cobinamide + GTP -> Adenosyl cobinamide phosphate + GDP + proton in the cytosol. Adenosyl cobinamide kinase (GTP) (EC 2.7.1.156), encoded by Unknown [g7].

Aminosugars metabolism
- N,N-diacetylchitobiose + Water <-> 2 N-acetyl-D-glucosamine in the cytosol. Hexosaminidase (EC 3.2.1.52), encoded by g.2241.peg.1302 [g45] or g.2241.peg.611 [g46] or g.2241.peg.1440 [g47] or g.2241.peg.750 [g48].
- UDP-N-acetyl-alpha-D-glucosamine(2-) <-> UDP-N-acetyl-D-galactosamine(2-) in the cytosol. UDP-N-acetylglucosamine 4-epimerase (EC 5.1.3.7), encoded by g.2241.peg.2060 [g408] or g.2241.peg.967 [g409].

Vitamin B6 metabolism
- Nicotinamide adenine dinucleotide + O-Phospho-4-hydroxy-L-threonine <-> 2-Amino-3-oxo-4-phosphonooxybutyrate + proton + Nicotinamide adenine dinucleotide - reduced in the cytosol. NAD-dependent threonine 4-phosphate dehydrogenase (EC 1.1.1.262), encoded by g.2241.peg.2247 [g63] or g.2241.peg.2247 [g63].
- 2-Amino-3-oxo-4-phosphonooxybutyrate + proton -> 3-Amino-2-oxopropyl phosphate + carbon dioxide in the cytosol. 4-hydroxythreonine-4-phosphate dehydrogenase (EC 1.1.1.262), encoded by g.2241.peg.2247 [g63].

Phenylalanine, tyrosine and tryptophan biosynthesis
- chorismate + Ammonium -> anthranilate + Water + proton + pyruvate in the cytosol. anthranilate synthase 2 (EC 4.1.3.27), encoded by 553174.3.peg.2173 [g32].
- N-(5-Phospho-D-ribosyl)anthranilate <-> 1-(2-Carboxyphenylamino)-1-deoxy-D-ribulose 5-phosphate in the cytosol. phosphoribosylanthranilate isomerase (EC 5.3.1.24), encoded by 553174.3.peg.2174 [g353].

Respiration
- ADP [cytosol] + 4 proton [extracellular] + hydrogenphosphate [cytosol] -> ATP [cytosol] + Water [cytosol] + 3 proton [cytosol]. ATP synthase (four protons for one ATP) (EC 3.6.3.14), encoded by 553174.3.peg.871 [g79] and 553174.3.peg.872 [g80] and 553174.3.peg.873 [g81] and 553174.3.peg.874 [g82] and 553174.3.peg.875 [g83] and 553174.3.peg.876 [g84] and 553174.3.peg.878 [g85] and 553174.3.peg.879 [g86].
- 2 Fe2+ + proton + Nicotinamide adenine dinucleotide <-> 2 Fe3+ + Nicotinamide adenine dinucleotide - reduced in the cytosol. Fe2 NAD oxidoreductase, encoded by g.2241.peg.145 [g171].

Butanoate metabolism
- ATP + butyrate <-> ADP + Butanoyl phosphate in the cytosol. Butyrate kinase, reversible (EC 2.7.2.7), encoded by g.2241.peg.2189 [g87].
- Butanoyl-CoA + hydrogenphosphate <-> Butanoyl phosphate + Coenzyme A in the cytosol. Phosphate butyryltransferase (EC 2.3.1.19), encoded by g.2241.peg.2243 [g328].

Porphyrin and chlorophyll metabolism
- ATP + Cob(I)yrinate a,c diamide + proton -> Adenosyl cobyrinate diamide + triphosphate(5-) in the cytosol. cob(I)yrinic acid a,c-diamide adenosyltransferase (EC 2.5.1.17), encoded by 553174.3.peg.1385 [g109].
- 4 Fe2+ + 4 proton + O2 -> 4 Fe3+ + 2 Water in the cytosol. ferroxidase (EC 1.16.3.1), encoded by g.2241.peg.145 [g171].

Redox Metabolism
- 2 proton [cytosol] + Menaquinol 8 [cytosol] + 0.5 O2 [cytosol] -> Water [cytosol] + 2 proton [extracellular] + Menaquinone 8 [cytosol]. cytochrome oxidase bd (menaquinol-8: 2 protons) (EC 1.10.3.12), encoded by 553174.3.peg.419 [g111] and 553174.3.peg.420 [g112].

Purine metabolism
- ATP + 2-deoxyadenosine -> ADP + dAMP(2-) + proton in the cytosol. deoxyadenosine kinase (EC 2.7.1.76), encoded by (g.2241.peg.811 [g119] or g.2241.peg.565 [g120]) and (g.2241.peg.565 [g120] or g.2241.peg.811 [g119]).
- ATP + IDP(3-) <-> ADP + ITP(3-) in the cytosol. nucleoside-diphosphate kinase (ATP:IDP) (EC 2.7.4.6), no gene assigned.

Pyrimidine metabolism
- dCMP + Water + proton <-> dUMP + Ammonium in the cytosol. dCMP deaminase (EC 3.5.4.12), encoded by g.2241.peg.1670 [g126].
- ITP(3-) + Uridine -> proton + IDP(3-) + UMP in the cytosol. Uridine kinase (ITP:Uridine) (EC 3.2.1.18), encoded by g.2241.peg.1638 [g116] or g.2241.peg.758 [g115].

Folate biosynthesis
- Dihydroneopterin -> 2-Amino-4-hydroxy-6-hydroxymethyl-7,8-dihydropteridine + glycolaldehyde in the cytosol. dihydroneopterin aldolase (EC 4.1.2.25), encoded by g.2241.peg.1745 [g128].
- 2-Amino-4-hydroxy-6-hydroxymethyl-7,8-dihydropteridine + 4-Aminobenzoate -> Dihydropteroate + Water in the cytosol. dihydropteroate synthase (EC 2.5.1.15), encoded by g.2241.peg.297 [g140].

Riboflavin metabolism
- GTP + 3 Water -> 2,5-Diamino-6-hydroxy-4-(5-phosphoribosylamino)-pyrimidine + Formate + 2 proton + Diphosphate in the cytosol. GTP cyclohydrolase II (EC 3.5.4.25), encoded by g.2241.peg.1445 [g225].
- 2,5-Diamino-6-hydroxy-4-(5-phosphoribosylamino)-pyrimidine + Water + proton -> 5-Amino-6-(5-phosphoribosylamino)uracil + Ammonium in the cytosol. diaminohydroxyphosphoribosylaminopyrimidine deaminase (EC 3.5.4.26), encoded by g.2241.peg.605 [g1] and g.2241.peg.605 [g1].

Fatty Acid Degradation
- ATP + Coenzyme A + tetradecanoate (n-C14:0) <-> AMP + Diphosphate + Tetradecanoyl-CoA (n-C14:0CoA) in the cytosol. fatty-acid--CoA ligase (tetradecanoate) (EC 6.2.1.3), encoded by g.2241.peg.1447 [g19] or g.2241.peg.258 [g18] or g.2241.peg.984 [g17] or g.2241.peg.1667 [g16].

Cholesterol metabolism
- Farnesyl diphosphate + Isopentenyl diphosphate -> 2-trans,6-trans,10-trans-geranylgeranyl diphosphate(3-) + Diphosphate in the cytosol. farnesyltranstransferase (EC 2.5.1.29), encoded by g.2241.peg.1887 [g145] or g.2241.peg.1182 [g144].

N-Glycan biosynthesis
- Farnesyl diphosphate + Isopentenyl diphosphate -> Diphosphate + trans,trans,cis-Geranylgeranyl diphosphate in the cytosol. farnesyltranstransferase (trans,trans,cis-geranylgeranyl diphosphate-generating) (EC 6.3.2.17), encoded by g.2241.peg.134 [g180].

Galactose metabolism
- ATP + D-Galactose -> ADP + (2R,3R,4S,5R,6R)-3,4,5-trihydroxy-6-(hydroxymethyl)oxan-2-yl phosphate + proton in the cytosol. galactokinase (EC 2.7.1.6), encoded by g.2241.peg.939 [g179].
- D-Glucose 1-phosphate + proton + UTP <-> Diphosphate + UDPglucose in the cytosol. UTP-glucose-1-phosphate uridylyltransferase (EC 2.7.7.9), encoded by Unknown [g7].

Purine synthesis
- ATP + Glycine + 5-Phospho-beta-D-ribosylamine -> ADP + N1-(5-Phospho-D-ribosyl)glycinamide + proton + hydrogenphosphate in the cytosol. phosphoribosylglycinamide synthetase (EC 6.3.4.13), encoded by 553174.3.peg.606 [g352].
- 10-Formyltetrahydrofolate + N1-(5-Phospho-D-ribosyl)glycinamide -> N2-Formyl-N1-(5-phospho-D-ribosyl)glycinamide + proton + 5,6,7,8-Tetrahydrofolate in the cytosol. phosphoribosylglycinamide formyltransferase, irreversible (EC 2.1.2.2), encoded by 553174.3.peg.506 [g193].

Glyoxylate and dicarboxylate metabolism
- carbon dioxide + glycolaldehyde -> proton + 3-hydroxypyruvate in the cytosol. Glycoaldehyde:CO2 ligase (EC 4.1.1.40), encoded by g.2241.peg.26 [g101].

Glycine, serine and threonine metabolism
- Glycine + proton + Lipoylprotein -> S-Aminomethyldihydrolipoylprotein + carbon dioxide in the cytosol. glycine-cleavage complex (EC 1.4.4.2), encoded by g.2241.peg.159 [g195] or g.2241.peg.549 [g196].

One carbon pool by folate
- S-Aminomethyldihydrolipoylprotein + 5,6,7,8-Tetrahydrofolate -> Dihydrolipolprotein + 5,10-Methylenetetrahydrofolate + Ammonium in the cytosol. glycine cleavage complex (EC 2.1.2.10), encoded by g.2241.peg.664 [g197] and g.2241.peg.510 [g198].

Peptidoglycan biosynthesis
- ATP + Ammonium + Undecaprenyl-diphospho-N-acetylmuramoyl-(N-acetylglucosamine)-L-ala-D-glu-meso-2,6-diaminopimeloyl-D-ala-D-ala -> ADP + proton + hydrogenphosphate + Undecaprenyl-diphospho-N-acetylmuramoyl-(N-acetylglucosamine)-L-alanyl-D-glutaminyl-meso-2,6-diaminopimeloyl-D-alanyl-D-alanine in the cytosol. glutamine synthetase (uaagmda) (EC 6.3.1.2), encoded by g.2241.peg.1422 [g206].

Methylglyoxal Metabolism
- Water + (R)-S-lactoylglutathionate(1-) -> Reduced glutathione + proton + (R)-lactate in the cytosol. hydroxyacylglutathione hydrolase (EC 3.1.2.6), encoded by g.2241.peg.420 [g220].

Alternate Carbon and Nitrogen source, Dipeptide Metabolism
- Glycylphenylalanine + Water <-> Glycine + L-phenylalanine in the cytosol. hydrolysis of glycylphenylalanine (EC 3.4.11.2, 3.4.13), encoded by g.2241.peg.1090 [g56] or g.2241.peg.123 [g55] or g.2241.peg.77 [g57] or g.2241.peg.756 [g58].

Glutathione metabolism
- 2 Reduced glutathione + Hydrogen peroxide -> Oxidized glutathione + 2 Water in the cytosol. glutathione peroxidase (EC 1.11.1.9), encoded by g.2241.peg.2148 [g223] or g.2241.peg.2148 [g223].
- 2 Reduced glutathione + Nicotinamide adenine dinucleotide phosphate <-> Oxidized glutathione + proton + Nicotinamide adenine dinucleotide phosphate - reduced in the cytosol. glutathione disulfide reductase (EC 1.8.1.7), encoded by Unknown [g7].

Nitrogen metabolism
- carbon dioxide + Water <-> proton + Bicarbonate in the cytosol. carboxylic acid dissociation (EC 4.2.1.1), encoded by g.2241.peg.226 [g229].

Teichoic acid biosynthesis
- all-trans-Hexaprenyl diphosphate + Isopentenyl diphosphate -> all-trans-Heptaprenyl diphosphate + Diphosphate in the cytosol. trans-hexaprenyltranstransferase (EC 2.5.1.30), encoded by g.2241.peg.1887 [g145] or g.2241.peg.1182 [g144].

Amino acids and related molecules
- 2-Oxoglutarate + L-Histidinol phosphate <-> L-glutamate(1-) + 3-(Imidazol-4-yl)-2-oxopropyl phosphate in the cytosol. Histidinol-phosphate aminotransferase (EC 2.6.1.9), encoded by 553174.3.peg.572 [g242].

Plant polysaccharide degradation
- 29 Water + Chicory inulin, 30 monosaccharide units (29 fru, 1 glc) on average -> 29 D-Fructose + D-glucose in the cytosol. Inulin degradation by beta-2->1-fructanase, no gene assigned.

Phenylalanine metabolism
- L-Arogenate + Oxaloacetate <-> L-aspartate(1-) + Prephenate in the cytosol. L-arogenate:2-oxoglutarate aminotransferase (EC 2.6.1.57), encoded by 553174.3.peg.1196 [g77] or 553174.3.peg.569 [g78] or 553174.3.peg.572 [g242].

Squalene and cholesterol synthesis
- ATP + (R)-mevalonate -> (R)-5-phosphonatomevalonate(3-) + ADP + proton in the cytosol. mevalonate kinase (atp) cytosol, encoded by g.2241.peg.85 [g232] or g.2241.peg.598 [g231].

Inositol phosphate metabolism
- 1D-myo-inositol 1-phosphate(2-) <-> D-Glucose 6-phosphate in the cytosol. Myo-inositol-1-phosphate isomerase (EC 5.5.1.4), encoded by g.2241.peg.572 [g281].

Oxidoreduction of electron transfer metabolites
- 4.5 proton [cytosol] + Nicotinamide adenine dinucleotide - reduced [cytosol] + Ubiquinone-8 [cytosol] -> 3.5 proton [extracellular] + Nicotinamide adenine dinucleotide [cytosol] + Ubiquinol-8 [cytosol]. NADH dehydrogenase (ubiquinone-8 & 3.5 protons) (EC 1.6.5.3), encoded by g.2241.peg.1419 [g288] and g.2241.peg.1672 [g289] and Unknown [g7] and g.2241.peg.1867 [g290] and g.2241.peg.1419 [g288] and Unknown [g7] and g.2241.peg.1964 [g291] and Unknown [g7] and g.2241.peg.1509 [g292] and g.2241.peg.1307 [g293] and g.2241.peg.1338 [g294] and g.2241.peg.2020 [g295] and g.2241.peg.1449 [g296] and g.2241.peg.1164 [g297].

Nucleotides and nucleic acids
- dTTP + Nicotinamide adenine dinucleotide -> dTDP + proton + Nicotinamide adenine dinucleotide phosphate in the cytosol. NAD kinase (dTTP) (EC 2.7.1.23), encoded by g.2241.peg.32 [g298].

Nicotinate and nicotinamide metabolism
- proton + Nicotinate + 5-Phospho-alpha-D-ribose 1-diphosphate -> Nicotinate D-ribonucleotide + Diphosphate in the cytosol. NAPRTase (EC 6.3.4.21), encoded by g.2241.peg.2084 [g300].

Ubiquinone and other terpenoid-quinone biosynthesis
- 1,4-Dihydroxy-2-naphthoyl-CoA + Water -> Coenzyme A + 1,4-Dihydroxy-2-naphthoate + proton in the cytosol. 1,4-dihydroxy-2-naphthoyl-CoA hydrolase, encoded by 553174.3.peg.2050 [g305].
- 2-Oxoglutarate + proton + Isochorismate -> 2-Succinyl-5-enolpyruvyl-6-hydroxy-3-cyclohexene-1-carboxylate + carbon dioxide in the cytosol. 2-succinyl-5-enolpyruvyl-6-hydroxy-3-cyclohexene-1-carboxylic-acid synthase (EC 2.2.1.9), encoded by 553174.3.peg.2048 [g378].

Vitamin B2 metabolism
- Water + NMN -> hydrogenphosphate + N-Ribosylnicotinamide in the cytosol. 5-nucleotidase (dTMP) (EC 3.1.3.35, 3.1.3.5, 3.1.3.89), encoded by g.2241.peg.1109 [g311] or g.2241.peg.1528 [g2] or g.2241.peg.1197 [g310].

Nitrate Reduction Pathway
- 6 Ferricytochrome c + 2 Water + Ammonium <-> 6 Ferrocytochrome C + 8 proton + Nitrite in the cytosol. Cytochrome c nitrite reductase (EC 1.7.2.2), encoded by g.2241.peg.2203 [g315].

Pyrimidine synthesis
- Orotate + 5-Phospho-alpha-D-ribose 1-diphosphate -> Orotidine 5'-phosphate + Diphosphate in the cytosol. Orotidine-5'-phosphate pyrophosphate phosphoribosyltransferase (EC 2.4.2.10), encoded by 553174.3.peg.1017 [g326].
- dTTP + Uridine -> dTDP + proton + UMP in the cytosol. uridine kinase (dTTP:Uridine) (EC 2.7.1.48), no gene assigned.

Cofactor biosynthesis: Vitamin B12
- proton + Precorrin 8 -> Hydrogenobyrinate in the cytosol. precorrin-8X methylmutase (EC 5.4.1.2), encoded by g.2241.peg.831 [g102].

Amino Acid Metabolism
- Glyceraldehyde 3-phosphate + L-glutamine + D-ribulose 5-phosphate(2-) -> L-glutamate(1-) + 3 Water + proton + hydrogenphosphate + Pyridoxal 5'-phosphate in the cytosol. Pyridoxine biosynthesis glutamine amidotransferase (EC 2.4.2.-), encoded by 553174.3.peg.1030 [g346].

Central Metabolism
- ATP + hydrogenphosphate + pyruvate -> AMP + proton + Phosphoenolpyruvate + Diphosphate in the cytosol. Pyruvate,phosphate dikinase. (EC 2.7.9.1), encoded by g.2241.peg.1904 [g30].

CoA Biosynthesis
- D-4'-Phosphopantothenate + ATP + L-cysteine -> N-((R)-4-Phosphopantothenoyl)-L-cysteine + AMP + proton + Diphosphate in the cytosol. phosphopantothenate-cysteine ligase (EC 3.1.3.4), encoded by 553174.3.peg.1804 [g349].

ATP-driven transport
- ATP [cytosol] + Water [cytosol] + Raffinose [extracellular] -> ADP [cytosol] + proton [cytosol] + hydrogenphosphate [cytosol] + Raffinose [cytosol]. raffinose transport via ABC system (import), no gene assigned.

Raffinose Metabolism
- Water + Raffinose -> D-Fructose + Melibiose in the cytosol. raffinose hydrolyzing enzyme (EC 3.2.1.26), encoded by g.2241.peg.931 [g173].

Cofactor and Prosthetic Group Metabolism
- Hydrogen peroxide + Reduced thioredoxin -> 2 Water + Oxidized thioredoxin in the cytosol. hydrogen peroxide reductase (thioredoxin) (EC 1.11.1.7), encoded by g.2241.peg.1899 [g392] or g.2241.peg.2328 [g393].

Sulfur metabolism
- proton + Nicotinamide adenine dinucleotide phosphate - reduced + Oxidized thioredoxin <-> Nicotinamide adenine dinucleotide phosphate + Reduced thioredoxin in the cytosol. Thioredoxin reductase (EC 1.8.1.9), encoded by g.2241.peg.422 [g403].

UREA CYCLE
- Water + 2 proton + Urea -> carbon dioxide + 2 Ammonium in the cytosol. urease (EC 3.5.1.5), encoded by g.2241.peg.2361 [g424].